One subsystem of EMBL GEMs Christensenella massiliensis Marseille P2438, a genome-scale metabolic model of Christensenella massiliensis Marseille P2438: 8 reactions and 11 genes.
The model file names no subsystems; reactions are grouped by the subsystem or pathway that their identifiers have in BiGG, VMH, KEGG or MetaCyc, so a group may be only a fragment of its pathway.

reaction | equation | compartment | EC | gene rule | PMID
D-serine dehydrogenase | NADP+ + D-Serine ⇌ 2-Aminomalonate semialdehyde + H+ + NADPH | cytosol | - | WP_079545478.1 or WP_079545479.1 | -
L-serine dehydrogenase | NADP+ + L-Serine ⇌ 2-Aminomalonate semialdehyde + H+ + NADPH | cytosol | 1.1.1.276 | WP_079545478.1 or WP_079545479.1 | -
Glycerate kinase | ATP + (R)-Glycerate → D-Glycerate 2-phosphate + ADP + H+ | cytosol | 2.7.1.31 | WP_079547777.1 | -
Phosphoglycerate dehydrogenase | 3-Phospho-D-glycerate + NAD+ → 3-Phosphohydroxypyruvate + H+ + NADH | cytosol | 1.1.1.95 | WP_079546468.1 or WP_079547011.1 or WP_079547892.1 | -
Phosphoserine transaminase | 3-Phosphohydroxypyruvate + L-Glutamate → 2-Oxoglutarate + O-Phospho-L-serine | cytosol | 2.6.1.52 | WP_079546469.1 | -
Phosphoserine phosphatase (L-serine) | H2O + O-Phospho-L-serine → Phosphate + L-Serine | cytosol | 3.1.3.3 | WP_079546224.1 | -
Glycine hydroxymethyltransferase, reversible | L-Serine + 5,6,7,8-Tetrahydrofolate ⇌ Glycine + H2O + 5,10-Methylenetetrahydrofolate | cytosol | 2.1.2.1 | WP_079547586.1 | -
L-threonine dehydrogenase | NAD+ + L-Threonine → L-2-Amino-3-oxobutanoate + H+ + NADH | cytosol | 1.1.1.103 | WP_079547642.1 or WP_079547648.1 | -

Genes: WP_079545478.1, WP_079545479.1, WP_079547586.1, WP_079547777.1, WP_079546468.1, WP_079547011.1, WP_079547892.1, WP_079546469.1, WP_079546224.1, WP_079547642.1, WP_079547648.1

Subsystem: Glycine and Serine Metabolism